Microbial metabolism in diverse environments - Achromobacter insolitus (part 3 of 3)
KEGG pathway ais01120
Organism: Achromobacter insolitus (Prokaryotes > Bacteria > Betaproteobacteria > Achromobacter)
The steps and any description are KEGG's general ones. This genome's genes are matched to them by orthology.

Further reactions:
  Pyridoxine <=> Pyridoxal. Pyridoxine + Oxygen <=> Pyridoxal + Hydrogen peroxide (R01711, EC 1.4.3.5). Catalysed by pyridoxamine 5'-phosphate oxidase: BUW96_21060.
  L-Homoserine <=> O-Phospho-L-homoserine. ATP + L-Homoserine <=> ADP + O-Phospho-L-homoserine (R01771, EC 2.7.1.39). Catalysed by homoserine kinase type II: BUW96_01445.
  O-Phospho-L-homoserine <=> L-Threonine. O-Phospho-L-homoserine + H2O <=> L-Threonine + Orthophosphate (R01466, EC 4.2.3.1). Catalysed by threonine synthase: BUW96_00215, BUW96_18600.
  L-Threonine <=> Glycine. L-Threonine <=> Glycine + Acetaldehyde (R00751, EC 4.1.2.48). Catalysed by threonine aldolase: BUW96_18495, BUW96_25920.
  L-Homoserine <=> L-Aspartate 4-semialdehyde. L-Homoserine + NAD+ <=> L-Aspartate 4-semialdehyde + NADH + H+ (R01773, EC 1.1.1.3). Catalysed by homoserine dehydrogenase: BUW96_00210.
  L-Homoserine <=> L-Aspartate 4-semialdehyde. L-Homoserine + NADP+ <=> L-Aspartate 4-semialdehyde + NADPH + H+ (R01775, EC 1.1.1.3). Catalysed by homoserine dehydrogenase: BUW96_00210.
  L-Homoserine <=> O-Succinyl-L-homoserine. Succinyl-CoA + L-Homoserine <=> CoA + O-Succinyl-L-homoserine (R01777, EC 2.3.1.46). Catalysed by homoserine O-acetyltransferase/O-succinyltransferase: BUW96_28040.
  Pectate <=> 4-(4-Deoxy-alpha-D-gluc-4-enuronosyl)-D-galacturonate. Pectate <=> 4-(4-Deoxy-alpha-D-gluc-4-enuronosyl)-D-galacturonate + Pectate (R02361, EC 4.2.2.2). Catalysed by pectate lyase: BUW96_26970.
  (S)-Lactate <=> Pyruvate. (S)-Lactate + NAD+ <=> Pyruvate + NADH + H+ (R00703, EC 1.1.1.27). Catalysed by L-lactate dehydrogenase: BUW96_24070.
  2,4-Diketo-3-deoxy-L-fuconate <=> (S)-Lactate. 2,4-Diketo-3-deoxy-L-fuconate + H2O <=> (S)-Lactate + Pyruvate (R10691, EC 3.7.1.26). Catalysed by 2,4-didehydro-3-deoxy-L-rhamnonate hydrolase: BUW96_16370.
  D-Mannonate <=> D-Fructuronate. D-Mannonate + NAD+ <=> D-Fructuronate + NADH + H+ (R02454, EC 1.1.1.57). Catalysed by fructuronate reductase: BUW96_16355.
  epsilon-Caprolactone <=> 6-Hydroxyhexanoic acid. epsilon-Caprolactone + H2O <=> 6-Hydroxyhexanoic acid (R03751, EC 3.1.1.17). Catalysed by gluconolactonase: BUW96_01830, BUW96_16155.
  N-Succinyl-LL-2,6-diaminoheptanedioate <=> LL-2,6-Diaminoheptanedioate. N-Succinyl-LL-2,6-diaminoheptanedioate + H2O <=> Succinate + LL-2,6-Diaminoheptanedioate (R02734, EC 3.5.1.18). Catalysed by succinyl-diaminopimelate desuccinylase: BUW96_09595, BUW96_18210.
  LL-2,6-Diaminoheptanedioate <=> meso-2,6-Diaminoheptanedioate (R02735, EC 5.1.1.7). Catalysed by diaminopimelate epimerase: BUW96_24505.
  meso-2,6-Diaminoheptanedioate <=> L-Lysine. meso-2,6-Diaminoheptanedioate <=> L-Lysine + CO2 (R00451, EC 4.1.1.20). Catalysed by diaminopimelate decarboxylase: BUW96_10015, BUW96_25045.
  L-Fuculose 1-phosphate <=> (S)-Lactaldehyde + Glycerone phosphate. L-Fuculose 1-phosphate <=> Glycerone phosphate + (S)-Lactaldehyde (R02262, EC 4.1.2.17). Catalysed by L-fuculose-phosphate aldolase: BUW96_02770, BUW96_26620.
  2-Carboxy-2,5-dihydro-5-oxofuran-2-acetate <=> 2-Oxo-2,3-dihydrofuran-5-acetate. 2-Carboxy-2,5-dihydro-5-oxofuran-2-acetate <=> 2-Oxo-2,3-dihydrofuran-5-acetate + CO2 (R03470, EC 4.1.1.44). Catalysed by 4-carboxymuconolactone decarboxylase: BUW96_00560, BUW96_23480.
  3-Hydroxy-3-(4-methylpent-3-en-1-yl)glutaryl-CoA <=> 7-Methyl-3-oxo-6-octenoyl-CoA. 3-Hydroxy-3-(4-methylpent-3-en-1-yl)glutaryl-CoA <=> 7-Methyl-3-oxo-6-octenoyl-CoA + Acetate (R08090, EC 4.1.3.4). Catalysed by hydroxymethylglutaryl-CoA lyase: BUW96_04755, BUW96_12260, BUW96_19990, BUW96_23320, BUW96_23850.
  7-Methyl-3-oxo-6-octenoyl-CoA <=> 5-Methylhex-4-enoyl-CoA + Acetyl-CoA. 7-Methyl-3-oxo-6-octenoyl-CoA + CoA <=> 5-Methylhex-4-enoyl-CoA + Acetyl-CoA (R08091, EC 2.3.1.16). Catalysed by acetyl-CoA acyltransferase: BUW96_03100, BUW96_09195, BUW96_11730.
  (2E)-5-Methylhexa-2,4-dienoyl-CoA <=> 3-Hydroxy-5-methylhex-4-enoyl-CoA. (2E)-5-Methylhexa-2,4-dienoyl-CoA + H2O <=> 3-Hydroxy-5-methylhex-4-enoyl-CoA (R08093, EC 4.2.1.17). Catalysed by enoyl-CoA hydratase: BUW96_27625.
  5-Methyl-3-oxo-4-hexenoyl-CoA <=> 3-Methylcrotonyl-CoA. 5-Methyl-3-oxo-4-hexenoyl-CoA + CoA <=> 3-Methylcrotonyl-CoA + Acetyl-CoA (R08095, EC 2.3.1.16). Catalysed by acetyl-CoA acyltransferase: BUW96_03100, BUW96_09195, BUW96_11730.
  (S)-4-Hydroxymandelate <=> 4-Hydroxyphenylglyoxylate. (S)-4-Hydroxymandelate + Acceptor <=> 4-Hydroxyphenylglyoxylate + Reduced acceptor (R04160, EC 1.1.99.31). Catalysed by (S)-mandelate dehydrogenase: BUW96_08255.
  2-Chloromaleylacetate <=> 2-Maleylacetate. 2-Chloromaleylacetate + NADH <=> 2-Maleylacetate + NAD+ + Cl- (R05355, EC 1.3.1.32). Catalysed by maleylacetate reductase: BUW96_09770.
  2-Aminoethylphosphonate <=> Phosphonoacetaldehyde. 2-Aminoethylphosphonate + Pyruvate <=> Phosphonoacetaldehyde + L-Alanine (R04152, EC 2.6.1.37). Catalysed by 2-aminoethylphosphonate-pyruvate transaminase: BUW96_21305.
  O-Phospho-L-serine <=> 3-Phosphonooxypyruvate. O-Phospho-L-serine + 2-Oxoglutarate <=> 3-Phosphonooxypyruvate + L-Glutamate (R04173, EC 2.6.1.52). Catalysed by phosphoserine aminotransferase: BUW96_17820, BUW96_29385.
  2,3,4,5-Tetrahydrodipicolinate <=> (2S,4S)-4-Hydroxy-2,3,4,5-tetrahydrodipicolinate. 2,3,4,5-Tetrahydrodipicolinate + NAD+ + H2O <=> (2S,4S)-4-Hydroxy-2,3,4,5-tetrahydrodipicolinate + NADH + H+ (R04198, EC 1.17.1.8). Catalysed by 4-hydroxy-tetrahydrodipicolinate reductase: BUW96_20430.
  2,3,4,5-Tetrahydrodipicolinate <=> (2S,4S)-4-Hydroxy-2,3,4,5-tetrahydrodipicolinate. 2,3,4,5-Tetrahydrodipicolinate + NADP+ + H2O <=> (2S,4S)-4-Hydroxy-2,3,4,5-tetrahydrodipicolinate + NADPH + H+ (R04199, EC 1.17.1.8). Catalysed by 4-hydroxy-tetrahydrodipicolinate reductase: BUW96_20430.
  3-Chloro-cis,cis-muconate <=> Protoanemonin. 3-Chloro-cis,cis-muconate <=> Protoanemonin + Hydrochloric acid + CO2 (R05390, EC 5.5.1.1). Catalysed by muconate cycloisomerase: BUW96_17380.
  Protoanemonin <=> cis-Acetylacrylate. Protoanemonin + H2O <=> cis-Acetylacrylate (R05510, EC 3.1.1.45). Catalysed by carboxymethylenebutenolidase: BUW96_14640, BUW96_17330, BUW96_22880.
  2-Pyrone-4,6-dicarboxylate <=> (1E)-4-Oxobut-1-ene-1,2,4-tricarboxylate. 2-Pyrone-4,6-dicarboxylate + H2O <=> (1E)-4-Oxobut-1-ene-1,2,4-tricarboxylate (R04277, EC 3.1.1.57). Catalysed by 2-pyrone-4,6-dicarboxylate lactonase: BUW96_00550.
  2-Bromomaleylacetate <=> 2-Maleylacetate. 2-Bromomaleylacetate + NADH + H+ <=> 2-Maleylacetate + NAD+ + Bromide (R07781, EC 1.3.1.32). Catalysed by maleylacetate reductase: BUW96_09770.
  2,3,4,5-Tetrahydrodipicolinate <=> N-Succinyl-2-L-amino-6-oxoheptanedioate. Succinyl-CoA + 2,3,4,5-Tetrahydrodipicolinate + H2O <=> CoA + N-Succinyl-2-L-amino-6-oxoheptanedioate (R04365, EC 2.3.1.117). Catalysed by 2,3,4,5-tetrahydropyridine-2,6-dicarboxylate N-succinyltransferase: BUW96_09590, BUW96_27710.
  N-Succinyl-LL-2,6-diaminoheptanedioate <=> N-Succinyl-2-L-amino-6-oxoheptanedioate. N-Succinyl-LL-2,6-diaminoheptanedioate + 2-Oxoglutarate <=> N-Succinyl-2-L-amino-6-oxoheptanedioate + L-Glutamate (R04475, EC 2.6.1.17). Catalysed by acetylornithine/N-succinyldiaminopimelate aminotransferase: BUW96_00575, BUW96_26130; N-succinyldiaminopimelate aminotransferase: BUW96_09585.
  cis-4-Carboxymethylenebut-2-en-4-olide <=> 2-Maleylacetate. cis-4-Carboxymethylenebut-2-en-4-olide + H2O <=> 2-Maleylacetate (R03893, EC 3.1.1.45). Catalysed by carboxymethylenebutenolidase: BUW96_14640, BUW96_17330, BUW96_22880.
  Chloroacetaldehyde <=> Chloroacetic acid. Chloroacetaldehyde + NAD+ + H2O <=> Chloroacetic acid + NADH + H+ (R05286, EC 1.2.1.3). Catalysed by aldehyde dehydrogenase (NAD+): BUW96_03155.
  Chloroacetic acid <=> Glycolate. Chloroacetic acid + H2O <=> Glycolate + Hydrochloric acid (R05287, EC 3.8.1.2). Catalysed by 2-haloacid dehalogenase: BUW96_13145, BUW96_21420.
  4-Methylmuconolactone <=> 3-Methyl-cis,cis-hexadienedioate (R05300, EC 5.5.1.1). Catalysed by muconate cycloisomerase: BUW96_17380.
  trans-3-Chloro-2-propene-1-ol <=> trans-3-Chloroallyl aldehyde. trans-3-Chloro-2-propene-1-ol + NAD+ <=> trans-3-Chloroallyl aldehyde + NADH + H+ (R05233, EC 1.1.1.1). Catalysed by S-(hydroxymethyl)glutathione dehydrogenase / alcohol dehydrogenase: BUW96_27130; alcohol dehydrogenase, propanol-preferring: BUW96_06375, BUW96_13915.
  trans-3-Chloroallyl aldehyde <=> trans-3-Chloroacrylic acid. trans-3-Chloroallyl aldehyde + H2O <=> trans-3-Chloroacrylic acid + 2 H+ (R05237, EC 1.2.1.3). Catalysed by aldehyde dehydrogenase (NAD+): BUW96_03155.
  cis-3-Chloro-2-propene-1-ol <=> cis-3-Chloroallyl aldehyde. cis-3-Chloro-2-propene-1-ol + NAD+ <=> cis-3-Chloroallyl aldehyde + NADH + H+ (R05234, EC 1.1.1.1). Catalysed by S-(hydroxymethyl)glutathione dehydrogenase / alcohol dehydrogenase: BUW96_27130; alcohol dehydrogenase, propanol-preferring: BUW96_06375, BUW96_13915.
  cis-3-Chloroallyl aldehyde <=> cis-3-Chloroacrylic acid. cis-3-Chloroallyl aldehyde + H2O <=> cis-3-Chloroacrylic acid + 2 H+ (R05238, EC 1.2.1.3). Catalysed by aldehyde dehydrogenase (NAD+): BUW96_03155.
  2-Aminophenol <=> 2-Aminomuconate semialdehyde. 2-Aminophenol + Oxygen <=> 2-Aminomuconate semialdehyde (R05405, EC 1.13.11.74). Catalysed by 2-aminophenol/2-amino-5-chlorophenol 1,6-dioxygenase subunit alpha: BUW96_03285; 2-aminophenol/2-amino-5-chlorophenol 1,6-dioxygenase subunit beta: BUW96_03280.
  2,4-Dichlorophenoxyacetate <=> 2,4-Dichlorophenol. 2,4-Dichlorophenoxyacetate + 2-Oxoglutarate + Oxygen <=> 2,4-Dichlorophenol + Glyoxylate + Succinate + CO2 (R05419, EC 1.14.11.-). Catalysed by 2,4-dichlorophenoxyacetate dioxygenase: BUW96_11910.
  2,4-Dichlorophenol <=> 3,5-Dichlorocatechol. 2,4-Dichlorophenol + Oxygen + NADPH + H+ <=> 3,5-Dichlorocatechol + NADP+ + H2O (R03997, EC 1.14.13.20). Catalysed by 2,4-dichlorophenol 6-monooxygenase: BUW96_12410.
  Fluorene <=> Fluoren-9-ol. Fluorene + Oxygen + NADH + H+ <=> Fluoren-9-ol + NAD+ + H2O (R05422, EC 1.14.12.12, 1.14.12.-). Catalysed by naphthalene 1,2-dioxygenase ferredoxin component: BUW96_21025.
  Fluorene <=> (+)-(3S,4R)-cis-3,4-Dihydroxy-3,4-dihydrofluorene. Fluorene + Oxygen + NADH + H+ <=> (+)-(3S,4R)-cis-3,4-Dihydroxy-3,4-dihydrofluorene + NAD+ (R05423, EC 1.14.12.12). Catalysed by naphthalene 1,2-dioxygenase ferredoxin component: BUW96_21025.
  Ethylbenzene <=> Styrene. Ethylbenzene <=> Styrene + 2 H+ (R05424, EC 1.14.12.12). Catalysed by naphthalene 1,2-dioxygenase ferredoxin component: BUW96_21025.
  Ethylbenzene <=> (S)-1-Phenylethanol. Ethylbenzene + Oxygen + NADH + H+ <=> (S)-1-Phenylethanol + NAD+ + H2O (R05425, EC 1.14.12.12). Catalysed by naphthalene 1,2-dioxygenase ferredoxin component: BUW96_21025.
  Acetophenone <=> 2-Hydroxyacetophenone. 2 Acetophenone + Oxygen <=> 2 2-Hydroxyacetophenone (R05427, EC 1.14.12.12). Catalysed by naphthalene 1,2-dioxygenase ferredoxin component: BUW96_21025.
  Benzoylacetyl-CoA <=> Benzoyl-CoA. Benzoylacetyl-CoA + CoA <=> Benzoyl-CoA + Acetyl-CoA (R05506, EC 2.3.1.16). Catalysed by acetyl-CoA acyltransferase: BUW96_03100, BUW96_09195, BUW96_11730.
  (S)-1-Phenylethanol <=> Acetophenone. (S)-1-Phenylethanol + Oxygen + NADH + H+ <=> Acetophenone + NAD+ + 2 H2O (R05426, EC 1.14.12.12). Catalysed by naphthalene 1,2-dioxygenase ferredoxin component: BUW96_21025.
  3-(3-Hydroxyphenyl)propanoic acid <=> 3-(2,3-Dihydroxyphenyl)propanoate. 3-(3-Hydroxyphenyl)propanoic acid + Oxygen + NADH + H+ <=> 3-(2,3-Dihydroxyphenyl)propanoate + H2O + NAD+ (R06786, EC 1.14.13.127). Catalysed by 3-(3-hydroxy-phenyl)propionate hydroxylase: BUW96_03325, BUW96_05370, BUW96_16675, BUW96_21370.
  Phenylpropanoate <=> cis-3-(Carboxy-ethyl)-3,5-cyclo-hexadiene-1,2-diol. Phenylpropanoate + Oxygen + NADH + H+ <=> cis-3-(Carboxy-ethyl)-3,5-cyclo-hexadiene-1,2-diol + NAD+ (R06782, EC 1.14.12.19). Catalysed by 3-phenylpropionate/trans-cinnamate dioxygenase ferredoxin reductase component: BUW96_02630, BUW96_09060, BUW96_19785; 3-phenylpropionate/trans-cinnamate dioxygenase ferredoxin component: BUW96_02635.
  Ethylbenzene <=> cis-1,2-Dihydro-3-ethylcatechol. Ethylbenzene + Oxygen + NADH + H+ <=> cis-1,2-Dihydro-3-ethylcatechol + NAD+ (R05440, EC 1.14.12.-). Catalysed by ethylbenzene dioxygenase subunit alpha: BUW96_12490; ethylbenzene dioxygenase subunit beta: BUW96_12485.
  4-Chlorophenoxyacetate <=> 4-Chlorophenol. 4-Chlorophenoxyacetate + 2-Oxoglutarate + Oxygen <=> 4-Chlorophenol + Glyoxylate + Succinate + CO2 (R05493, EC 1.14.11.-). Catalysed by 2,4-dichlorophenoxyacetate dioxygenase: BUW96_11910.
  4-Chlorophenol <=> 4-Chlorocatechol. 4-Chlorophenol + Oxygen + NADPH + H+ <=> 4-Chlorocatechol + NADP+ + H2O (R05441, EC 1.14.13.20). Catalysed by 2,4-dichlorophenol 6-monooxygenase: BUW96_12410.
  4-Chlorocatechol <=> 3-Chloro-cis,cis-muconate. 4-Chlorocatechol + Oxygen <=> 3-Chloro-cis,cis-muconate (R04258, EC 1.13.11.1). Catalysed by catechol 1,2-dioxygenase: BUW96_17375.
  cis-2-Chloro-4-carboxymethylenebut-2-en-1,4-olide <=> 2-Chloromaleylacetate. cis-2-Chloro-4-carboxymethylenebut-2-en-1,4-olide + H2O <=> 2-Chloromaleylacetate (R05511, EC 3.1.1.45). Catalysed by carboxymethylenebutenolidase: BUW96_14640, BUW96_17330, BUW96_22880.
  trans-4-Carboxymethylenebut-2-en-4-olide <=> 2-Maleylacetate. trans-4-Carboxymethylenebut-2-en-4-olide + H2O <=> 2-Maleylacetate (R06838, EC 3.1.1.45). Catalysed by carboxymethylenebutenolidase: BUW96_14640, BUW96_17330, BUW96_22880.
  1-Carboxybiuret <=> Urea-1,3-dicarboxylate. 1-Carboxybiuret + H2O <=> Urea-1,3-dicarboxylate + Ammonia (R12333, EC 3.5.1.131). Catalysed by 1-carboxybiuret hydrolase: BUW96_12085.
  Urea-1-carboxylate <=> CO2. Urea-1-carboxylate + H2O <=> 2 CO2 + 2 Ammonia (R00005, EC 3.5.1.54). Catalysed by allophanate hydrolase: BUW96_14905.
  D-Mannonate <=> 2-Dehydro-3-deoxy-D-gluconate. D-Mannonate <=> 2-Dehydro-3-deoxy-D-gluconate + H2O (R05606, EC 4.2.1.8). Catalysed by mannonate dehydratase: BUW96_16360.
  N-Cyclohexylformamide <=> Cyclohexyl isocyanide. N-Cyclohexylformamide <=> Cyclohexyl isocyanide + H2O (R05771, EC 4.2.1.103). Catalysed by cyclohexyl-isocyanide hydratase: BUW96_02845.
  2,5-Dichloro-carboxymethylenebut-2-en-4-olide <=> 2,5-Dichloro-4-oxohex-2-enedioate. 2,5-Dichloro-carboxymethylenebut-2-en-4-olide + H2O <=> 2,5-Dichloro-4-oxohex-2-enedioate (R06835, EC 3.1.1.45). Catalysed by carboxymethylenebutenolidase: BUW96_14640, BUW96_17330, BUW96_22880.
  2,5-Dichloro-4-oxohex-2-enedioate <=> 2-Chloro-3-oxoadipate. 2,5-Dichloro-4-oxohex-2-enedioate + 2 NADH + 2 H+ <=> 2-Chloro-3-oxoadipate + Hydrochloric acid + 2 NAD+ (R06848, EC 1.3.1.32). Catalysed by maleylacetate reductase: BUW96_09770.
  4-Hydroxyphenacyl alcohol <=> 4-Hydroxybenzoate. 4-Hydroxyphenacyl alcohol + Oxygen <=> 4-Hydroxybenzoate + Formate (R01305, EC 1.13.11.41). Catalysed by 2,4'-dihydroxyacetophenone dioxygenase: BUW96_06660.
  1-Methylnaphthalene <=> cis-1,2-Dihydroxy-1,2-dihydro-8-methylnaphthalene. 1-Methylnaphthalene + Oxygen + NADH + H+ <=> cis-1,2-Dihydroxy-1,2-dihydro-8-methylnaphthalene + NAD+ (R06909, EC 1.14.12.12). Catalysed by naphthalene 1,2-dioxygenase ferredoxin component: BUW96_21025.
  1-Hydroxymethylnaphthalene <=> 1-Naphthaldehyde. 1-Hydroxymethylnaphthalene + NAD+ <=> 1-Naphthaldehyde + NADH + H+ (R06917, EC 1.1.1.1). Catalysed by S-(hydroxymethyl)glutathione dehydrogenase / alcohol dehydrogenase: BUW96_27130; alcohol dehydrogenase, propanol-preferring: BUW96_06375, BUW96_13915.
  (2-Naphthyl)methanol <=> 2-Naphthaldehyde. (2-Naphthyl)methanol + NAD+ <=> 2-Naphthaldehyde + NADH + H+ (R06927, EC 1.1.1.1). Catalysed by S-(hydroxymethyl)glutathione dehydrogenase / alcohol dehydrogenase: BUW96_27130; alcohol dehydrogenase, propanol-preferring: BUW96_06375, BUW96_13915.
  (2-Naphthyl)methanol <=> cis-1,2-Dihydroxy-1,2-dihydro-7-hydroxymethylnaphthalene. (2-Naphthyl)methanol + Oxygen + NADH + H+ <=> cis-1,2-Dihydroxy-1,2-dihydro-7-hydroxymethylnaphthalene + NAD+ (R06930, EC 1.14.12.12). Catalysed by naphthalene 1,2-dioxygenase ferredoxin component: BUW96_21025.
  2-Methylnaphthalene <=> cis-1,2-Dihydroxy-1,2-dihydro-7-methylnaphthalene. 2-Methylnaphthalene + Oxygen + NADH + H+ <=> cis-1,2-Dihydroxy-1,2-dihydro-7-methylnaphthalene + NAD+ (R06937, EC 1.14.12.12). Catalysed by naphthalene 1,2-dioxygenase ferredoxin component: BUW96_21025.
  2-Phenylacetamide <=> Phenylacetic acid. 2-Phenylacetamide + H2O <=> Phenylacetic acid + Ammonia (R02540, EC 3.5.1.4). Catalysed by amidase: BUW96_00700, BUW96_02750, BUW96_07410, BUW96_08120, BUW96_13105, BUW96_15805, BUW96_26575, amiE.
  Phenylacetonitrile <=> Phenylacetic acid. Phenylacetonitrile + 2 H2O <=> Phenylacetic acid + Ammonia (R07855, EC 3.5.5.1). Catalysed by nitrilase: BUW96_04600, BUW96_20015, BUW96_20110.
  (S)-Mandelate <=> alpha-Oxo-benzeneacetic acid. (S)-Mandelate + FMN <=> alpha-Oxo-benzeneacetic acid + Reduced FMN (R07664, EC 1.1.99.31). Catalysed by (S)-mandelate dehydrogenase: BUW96_08255.
  Anthracene <=> Anthracene-cis-1,2-dihydrodiol. Anthracene + Oxygen + NADH + H+ <=> Anthracene-cis-1,2-dihydrodiol + NAD+ (R07704, EC 1.14.12.12). Catalysed by naphthalene 1,2-dioxygenase ferredoxin component: BUW96_21025.
  Nitrobenzene <=> Catechol. Nitrobenzene + Oxygen + NADH + H+ <=> Catechol + Nitrite + NAD+ (R07706, EC 1.14.12.23). Catalysed by naphthalene 1,2-dioxygenase ferredoxin component: BUW96_21025.
  Benzonitrile <=> Benzoate. Benzonitrile + 2 H2O <=> Benzoate + Ammonia (R05591, EC 3.5.5.1). Catalysed by nitrilase: BUW96_04600, BUW96_20015, BUW96_20110.
  Benzamide <=> Benzoate. Benzamide + H2O <=> Benzoate + Ammonia (R05590, EC 3.5.1.4). Catalysed by amidase: BUW96_00700, BUW96_02750, BUW96_07410, BUW96_08120, BUW96_13105, BUW96_15805, BUW96_26575, amiE.
  Trinitrotoluene <=> 4-Hydroxylamino-2,6-dinitrotoluene. Trinitrotoluene + 2 NADPH + 2 H+ <=> 4-Hydroxylamino-2,6-dinitrotoluene + 2 NADP+ + H2O (R08014, EC 1.-.-.-). Catalysed by N-ethylmaleimide reductase: BUW96_08155.
  Trinitrotoluene <=> 4-Hydroxylamino-2,6-dinitrotoluene. Trinitrotoluene + 2 NADH + 2 H+ <=> 4-Hydroxylamino-2,6-dinitrotoluene + 2 NAD+ + H2O (R08017, EC 1.-.-.-). Catalysed by N-ethylmaleimide reductase: BUW96_08155.
  Trinitrotoluene <=> 2-Hydroxylamino-4,6-dinitrotoluene. Trinitrotoluene + 2 NADH + 2 H+ <=> 2-Hydroxylamino-4,6-dinitrotoluene + 2 NAD+ + H2O (R08042, EC 1.-.-.-). Catalysed by N-ethylmaleimide reductase: BUW96_08155.
  Links (R)-(+)-Citronellal and Citronellate. (R)-(+)-Citronellal + NAD+ + H2O <=> Citronellate + NADH + H+ (R08087, EC 1.2.1.-). Catalysed by citronellol/citronellal dehydrogenase: BUW96_02325.
  Citronellyl-CoA <=> Geranoyl-CoA. Citronellyl-CoA + Acceptor <=> Geranoyl-CoA + Reduced acceptor (R08089, EC 1.3.99.-). Catalysed by citronellyl-CoA dehydrogenase: BUW96_13565.
  Links (S)-(-)-Citronellal and Citronellate. (S)-(-)-Citronellal + NAD+ + H2O <=> Citronellate + NADH + H+ (R08096, EC 1.2.1.-). Catalysed by citronellol/citronellal dehydrogenase: BUW96_02325.
  3-Fluorocatechol <=> 2-Fluoro-cis,cis-muconate. 3-Fluorocatechol + Oxygen <=> 2-Fluoro-cis,cis-muconate (R08114, EC 1.13.11.1). Catalysed by catechol 1,2-dioxygenase: BUW96_17375.
  5-Fluoromuconolactone <=> 2-Maleylacetate. 5-Fluoromuconolactone + H2O <=> 2-Maleylacetate + Hydrofluoric acid (R08120, EC 3.1.1.45). Catalysed by carboxymethylenebutenolidase: BUW96_14640, BUW96_17330, BUW96_22880.
  4-Fluorocatechol <=> 3-Fluoro-cis,cis-muconate. 4-Fluorocatechol + Oxygen <=> 3-Fluoro-cis,cis-muconate (R08115, EC 1.13.11.1). Catalysed by catechol 1,2-dioxygenase: BUW96_17375.
  3-Fluoro-cis,cis-muconate <=> 4-Fluoromuconolactone (R08116, EC 5.5.1.1). Catalysed by muconate cycloisomerase: BUW96_17380.
  4-Fluoromuconolactone <=> 2-Maleylacetate. 4-Fluoromuconolactone + H2O <=> 2-Maleylacetate + Hydrofluoric acid (R08121, EC 3.1.1.45). Catalysed by carboxymethylenebutenolidase: BUW96_14640, BUW96_17330, BUW96_22880.
  3-Fluorocyclohexadiene-cis,cis-1,2-diol-1-carboxylate <=> 3-Fluorocatechol. 3-Fluorocyclohexadiene-cis,cis-1,2-diol-1-carboxylate + NAD+ <=> 3-Fluorocatechol + NADH + CO2 + H+ (R08111, EC 1.3.1.25). Catalysed by dihydroxycyclohexadiene carboxylate dehydrogenase: BUW96_17365.
  5-Fluorocyclohexadiene-cis,cis-1,2-diol-1-carboxylate <=> 4-Fluorocatechol. 5-Fluorocyclohexadiene-cis,cis-1,2-diol-1-carboxylate + NAD+ <=> 4-Fluorocatechol + NADH + CO2 + H+ (R08112, EC 1.3.1.25). Catalysed by dihydroxycyclohexadiene carboxylate dehydrogenase: BUW96_17365.
  4-Fluorocyclohexadiene-cis,cis-1,2-diol-1-carboxylate <=> 4-Fluorocatechol. 4-Fluorocyclohexadiene-cis,cis-1,2-diol-1-carboxylate + NAD+ <=> 4-Fluorocatechol + NADH + CO2 + H+ (R08113, EC 1.3.1.25). Catalysed by dihydroxycyclohexadiene carboxylate dehydrogenase: BUW96_17365.
  L-Fucose <=> L-Fucono-1,5-lactone. L-Fucose + NAD+ <=> L-Fucono-1,5-lactone + NADH + H+ (R08926, EC 1.1.1.122). Catalysed by D-threo-aldose 1-dehydrogenase: BUW96_08150.
  2-Dehydro-3-deoxy-L-fuconate <=> 2,4-Diketo-3-deoxy-L-fuconate. 2-Dehydro-3-deoxy-L-fuconate + NAD+ <=> 2,4-Diketo-3-deoxy-L-fuconate + NADH + H+ (R10690, EC 1.1.1.434). Catalysed by 2-dehydro-3-deoxy-L-fuconate 4-dehydrogenase: BUW96_16375.
  Tetrachlorocatechol <=> Tetrachloro-cis,cis-muconate. Tetrachlorocatechol + Oxygen <=> Tetrachloro-cis,cis-muconate (R09134, EC 1.13.11.1). Catalysed by catechol 1,2-dioxygenase: BUW96_17375.
  2,3,5-Trichlorodienelactone <=> 2,3,5-Trichloromaleylacetate. 2,3,5-Trichlorodienelactone + H2O <=> 2,3,5-Trichloromaleylacetate (R09136, EC 3.1.1.45). Catalysed by carboxymethylenebutenolidase: BUW96_14640, BUW96_17330, BUW96_22880.
  2,3,5-Trichloromaleylacetate <=> 2,4-Dichloro-3-oxoadipate. 2,3,5-Trichloromaleylacetate + 2 NADH + 2 H+ <=> 2,4-Dichloro-3-oxoadipate + 2 NAD+ + Hydrochloric acid (R09137, EC 1.3.1.32). Catalysed by maleylacetate reductase: BUW96_09770.
  2,3,5-Trichloromaleylacetate <=> 2,4-Dichloro-3-oxoadipate. 2,3,5-Trichloromaleylacetate + 2 NADPH + 2 H+ <=> 2,4-Dichloro-3-oxoadipate + 2 NADP+ + Hydrochloric acid (R09138, EC 1.3.1.32). Catalysed by maleylacetate reductase: BUW96_09770.
  Benzo[a]pyrene <=> Benzo[a]pyrene-cis-9,10-dihydrodiol. Benzo[a]pyrene + Oxygen + NADH + H+ <=> Benzo[a]pyrene-cis-9,10-dihydrodiol + NAD+ (R09159, EC 1.14.12.12). Catalysed by naphthalene 1,2-dioxygenase ferredoxin component: BUW96_21025.
  3-Chloro-2-methyldienelactone <=> 3-Chloro-2-methylmaleylacetate. 3-Chloro-2-methyldienelactone + H2O <=> 3-Chloro-2-methylmaleylacetate (R09220, EC 3.1.1.45). Catalysed by carboxymethylenebutenolidase: BUW96_14640, BUW96_17330, BUW96_22880.
  2-Chloro-5-methyl-cis-dienelactone <=> 2-Chloro-5-methylmaleylacetate. 2-Chloro-5-methyl-cis-dienelactone + H2O <=> 2-Chloro-5-methylmaleylacetate (R09222, EC 3.1.1.45). Catalysed by carboxymethylenebutenolidase: BUW96_14640, BUW96_17330, BUW96_22880.
  2-Chloro-5-methylmaleylacetate <=> 5-Methylmaleylacetate. 2-Chloro-5-methylmaleylacetate + NADH + H+ <=> 5-Methylmaleylacetate + NAD+ + Hydrochloric acid (R09223, EC 1.3.1.32). Catalysed by maleylacetate reductase: BUW96_09770.
  5-Methylmaleylacetate <=> 2-Methyl-3-oxoadipate. 5-Methylmaleylacetate + NADH + H+ <=> 2-Methyl-3-oxoadipate + NAD+ (R09224, EC 1.3.1.32). Catalysed by maleylacetate reductase: BUW96_09770.
  2,4-Dinitrotoluene <=> 4-Methyl-5-nitrocatechol. 2,4-Dinitrotoluene + NADH + Oxygen + H+ <=> 4-Methyl-5-nitrocatechol + NAD+ + Nitrite (R09233, EC 1.14.12.24). Catalysed by naphthalene 1,2-dioxygenase ferredoxin component: BUW96_21025.
  3-O-Methylgallate <=> 2-Pyrone-4,6-dicarboxylate. 3-O-Methylgallate + Oxygen <=> 2-Pyrone-4,6-dicarboxylate + Methanol (R04280, EC 1.13.11.8). Catalysed by protocatechuate 4,5-dioxygenase, beta chain: BUW96_12500.
  Gallate <=> (1E)-4-Oxobut-1-ene-1,2,4-tricarboxylate. Gallate + Oxygen <=> (1E)-4-Oxobut-1-ene-1,2,4-tricarboxylate (R09565, EC 1.13.11.8). Catalysed by protocatechuate 4,5-dioxygenase, beta chain: BUW96_12500.
  3-O-Methylgallate <=> 4-Carboxy-2-hydroxy-6-methoxy-6-oxohexa-2,4-dienoate. 3-O-Methylgallate + Oxygen <=> 4-Carboxy-2-hydroxy-6-methoxy-6-oxohexa-2,4-dienoate (R09272, EC 1.13.11.8). Catalysed by protocatechuate 4,5-dioxygenase, beta chain: BUW96_12500.
  Ethanol <=> Acetaldehyde. Ethanol + Ubiquinone <=> Acetaldehyde + Ubiquinol (R09479, EC 1.1.5.5). Catalysed by alcohol dehydrogenase (quinone), cytochrome c subunit: BUW96_08190.
  Links beta-Citronellol and (R)-(+)-Citronellal. beta-Citronellol + NAD+ <=> (R)-(+)-Citronellal + NADH + H+ (R10125, EC 1.1.1.-). Catalysed by citronellol/citronellal dehydrogenase: BUW96_02325.
  Links (-)-Citronellol and (S)-(-)-Citronellal. (-)-Citronellol + NAD+ <=> (S)-(-)-Citronellal + NADH + H+ (R10126, EC 1.1.1.-). Catalysed by citronellol/citronellal dehydrogenase: BUW96_02325.
  Methanesulfonic acid <=> Sulfite. Methanesulfonic acid + Reduced FMN + Oxygen <=> FMN + Sulfite + H2O + Formaldehyde (R10206, EC 1.14.14.34, 1.14.14.5). Catalysed by FMN reductase: BUW96_08340, BUW96_27280.
  Furfural <=> 2-Furoate. Furfural + H2O + Oxygen <=> 2-Furoate + Hydrogen peroxide (R10212). Catalysed by 5-(hydroxymethyl)furfural/furfural oxidase: BUW96_05150.
  5-Hydroxymethyl-2-furaldehyde <=> 2,5-Furandicarboxylate. 5-Hydroxymethyl-2-furaldehyde + 3 Oxygen + 2 H2O <=> 2,5-Furandicarboxylate + 3 Hydrogen peroxide (R10858, EC 1.1.3.47). Catalysed by 5-(hydroxymethyl)furfural/furfural oxidase: BUW96_05150.
  2,4-Dimethylphenol <=> 4-Hydroxy-3-methylbenzaldehyde. 2,4-Dimethylphenol + 4 Oxidized azurin + H2O <=> 4-Hydroxy-3-methylbenzaldehyde + 4 Reduced azurin + 4 H+ (R11194, EC 1.17.9.1). Catalysed by 4-cresol dehydrogenase (hydroxylating) flavoprotein subunit: BUW96_16125.
  3,24-Dioxocholest-4-en-26-oyl-CoA <=> 3-Oxochol-4-en-24-oyl-CoA. 3,24-Dioxocholest-4-en-26-oyl-CoA + CoA <=> 3-Oxochol-4-en-24-oyl-CoA + Propanoyl-CoA (R13467, EC 2.3.1.16). Catalysed by acetyl-CoA acyltransferase: BUW96_03100, BUW96_09195, BUW96_11730.
  3,22-Dioxochol-4-en-24-oyl-CoA <=> 3-Oxopregnene-20-carboxyl-CoA. 3,22-Dioxochol-4-en-24-oyl-CoA + CoA <=> 3-Oxopregnene-20-carboxyl-CoA + Acetyl-CoA (R13471, EC 2.3.1.16). Catalysed by acetyl-CoA acyltransferase: BUW96_03100, BUW96_09195, BUW96_11730.
  3-[(3aS,4S,5R,7aS)-5-Hydroxy-7a-methyl-1-oxooctahydro-1H-inden-4-yl]-3-oxopropanoyl-CoA <=> (3aS,4S,5R,7aS)-5-Hydroxy-7a-methyl-1-oxooctahydro-1H-indene-4-carboxyl-CoA + Acetyl-CoA. 3-[(3aS,4S,5R,7aS)-5-Hydroxy-7a-methyl-1-oxooctahydro-1H-inden-4-yl]-3-oxopropanoyl-CoA + CoA <=> (3aS,4S,5R,7aS)-5-Hydroxy-7a-methyl-1-oxooctahydro-1H-indene-4-carboxyl-CoA + Acetyl-CoA (R13479, EC 2.3.1.16). Catalysed by acetyl-CoA acyltransferase: BUW96_03100, BUW96_09195, BUW96_11730.
  9-Carboxy-6-methyl-3,7-dioxononanoyl-CoA <=> 7-Carboxy-4-methyl-5-oxoheptanoyl-CoA. 9-Carboxy-6-methyl-3,7-dioxononanoyl-CoA + CoA <=> 7-Carboxy-4-methyl-5-oxoheptanoyl-CoA + Acetyl-CoA (R13483, EC 2.3.1.16). Catalysed by acetyl-CoA acyltransferase: BUW96_03100, BUW96_09195, BUW96_11730.
  Guanidine <=> Carboxyguanidine. ATP + Guanidine + HCO3- <=> ADP + Orthophosphate + Carboxyguanidine (R13626, EC 6.3.4.26). Catalysed by urea/guanidine carboxylase: BUW96_14900.

Other genes on the map:
  BUW96_09265: ferredoxin, 2Fe-2S type, ISC system [K04755]
  BUW96_12355: ferredoxin, 2Fe-2S type, ISC system [K04755]

Modules complete in this genome:
  Ectoine biosynthesis, aspartate => ectoine (M00033)
  Pentose phosphate pathway, non-oxidative phase, fructose-6P => ribose-5P (M00007)
  Dissimilatory nitrate reduction, nitrate => ammonia (M00530)
  Nicotinate degradation, nicotinate => fumarate (M00622)
  Catechol ortho-cleavage, catechol => 3-oxoadipate (M00568)
  Phosphate acetyltransferase-acetate kinase pathway, acetyl-CoA => acetate (M00579)
  CAM (Crassulacean acid metabolism), dark (M00168)
  Methylcitrate cycle (M00982)
